1637507.0 (lanl/friendlyNets): Glycerolipid metabolism
Organism: Heliobacterium sp. N15.MGS-306
3 reactions and 4 genes.
The model file names no subsystems; reactions are grouped by the subsystem or pathway that their identifiers have in BiGG, VMH, KEGG or MetaCyc, so a group may be only a fragment of its pathway.

1. ATP:glycerol 3-phosphotransferase, EC 2.7.1.30
   ATP + Glycerol => ADP + H+ + Glycerol-3-phosphate  (cytosol)
   Genes: MBC9785702.1

2. Glycerol:NAD+ oxidoreductase, EC 1.1.1.-, 1.1.1.1, 1.1.1.21
   NAD + Glycerol <=> NADH + H+ + D-Glyceraldehyde  (cytosol)
   Genes: MBC9785208.1 or MBC9785695.1

3. D-Glyceraldehyde:NAD+ oxidoreductase, EC 1.2.1.3
   H2O + NAD + D-Glyceraldehyde => NADH + 2 H+ + Glycerate  (cytosol)
   Genes: MBC9785719.1

Genes: MBC9785702.1, MBC9785208.1, MBC9785695.1, MBC9785719.1